One subsystem of AGORA2 Mycobacterium abscessus 4S 0726 RA, a genome-scale metabolic model of Mycobacterium abscessus 4S 0726 RA, version 2.01: 17 reactions and 20 genes.
Reactions are grouped by the subsystem they have in other AGORA2 strains.

reaction | equation | compartment | EC | gene rule | PMID
Methyltransferase | 5 Methyltetrahydropteroyltri L glutamate + S-Adenosyl-L-homocysteine + H+ ⇌ S-Adenosyl-L-methionine + Tetrahydropteroyltri L glutamate | cytoplasm | 2.1.1.- | HJ85_RS01910 | -
Adenosylhomocysteinase | S-Adenosyl-L-homocysteine + H2O ⇌ Adenosine + L-homocysteine | cytoplasm | 3.3.1.1 | HJ85_RS07055 | -
O-Acetyl-L-homoserine acetate-lyase | O-Acetyl-L-homoserine + Reduced thioredoxin + thiosulfate(2-) ⇌ Acetate + H+ + L-homocysteine + Sulfite + Oxidized thioredoxin | cytoplasm | 2.5.1.49 | HJ85_RS06600 or HJ85_RS03685 | -
cysteine synthase (Thiosulfate) | O-Acetyl-L-serine + Reduced thioredoxin + thiosulfate(2-) ⇌ Acetate + L-cysteine + H+ + Sulfite + Oxidized thioredoxin | cytoplasm | 2.5.1.47 | HJ85_RS17720 | -
Cysteine Desulfhydrase | L-cysteine + H2O → Hydrogen sulfide + Ammonium + Pyruvate | cytoplasm | 4.4.1.1 | HJ85_RS18080 or HJ85_RS08815 | -
O-acetylhomoserine (thiol)-lyase | O-Acetyl-L-homoserine + Hydrogen sulfide → Acetate + H+ + L-homocysteine | cytoplasm | 2.5.1.49 | 1001726.3.3390.peg or 1001726.3.3993.peg | -
Cystathionine Beta-Synthase | L-homocysteine + L-serine → L-cystathionine + H2O | cytoplasm | 4.2.1.22 | 1001726.3.1015_8.peg or 1001726.3.1092_5.peg or 1001726.3.1291_7.peg or 1001726.3.279_7.peg | -
Cystathionine G-Lyase | L-cystathionine + H2O → 2-Oxobutanoate + L-cysteine + Ammonium | cytoplasm | 4.4.1.1 | HJ85_RS08815 or HJ85_RS18080 | -
Methionine Synthase | 5-Methyltetrahydrofolate + L-homocysteine → H+ + L-methionine + 5,6,7,8-Tetrahydrofolate | cytoplasm | 2.1.1.13 | 1001726.3.605.peg | -
Methionine Adenosyltransferase | ATP + H2O + L-methionine → S-Adenosyl-L-methionine + phosphate + Diphosphate | cytoplasm | 2.5.1.6 | HJ85_RS11115 | -
L-methionine-S-oxide reductase, reversible | L-Methionine Sulfoxide + Reduced thioredoxin ⇌ H2O + L-methionine + Oxidized thioredoxin | cytoplasm | 1.8.4.13, 1.8.4.14 | HJ85_RS22955 | -
5 methyltetrahydropteroyltriglutamate homocysteine S methyltransferase | 5 Methyltetrahydropteroyltri L glutamate + L-homocysteine → L-methionine + Tetrahydropteroyltri L glutamate | cytoplasm | 2.1.1.14 | 1001726.3.4372_18.peg | -
cysteine synthase | O-Acetyl-L-serine + Hydrogen sulfide → Acetate + L-cysteine + H+ | cytoplasm | 2.5.1.47 | 1001726.3.1015_8.peg or 1001726.3.1092_5.peg or 1001726.3.1291_7.peg or 1001726.3.279_7.peg | -
O-succinylhomoserine lyase (H2S), irreversible | Hydrogen sulfide + O-Succinyl-L-homoserine → H+ + L-homocysteine + Succinate | cytoplasm | 4.2.99.9 | HJ85_RS06600 or HJ85_RS03685 | -
homoserine O-trans-acetylase | Acetyl-CoA + L-homoserine ⇌ O-Acetyl-L-homoserine + CoA | cytoplasm | 2.3.1.31 | 1001726.3.3391.peg | -
RE3009C | Phosphoadenosine phosphosulfate + Reduced thioredoxin → 2 H+ + adenosine 3,5-bismonophosphate(4-) + Sulfite + Oxidized thioredoxin | cytoplasm | - | HJ85_RS15815 and HJ85_RS15815 | -
Serine acetyltransferase (EC 2.3.1.30) | Acetyl-CoA + L-serine → O-Acetyl-L-serine + CoA | cytoplasm | 2.3.1.30 | 1001726.3.3023_4.peg | -

Subsystem: Methionine and cysteine metabolism